complete metabolite info (LewisLabUCSD/celegans_reconciliation): inositol phosphate metabolism
Organism: an organism or community that the file does not name
71 reactions and 26 genes.

- ATP [mitochondrion] + an L-1-phosphatidyl-inositol [mitochondrion] -> ADP [mitochondrion] + a 1-phosphatidyl-1D-myo-inositol 3-phosphate [cytosol]. 1-phosphatidylinositol 3-kinase (EC 2.7.1.137), encoded by piki-1. proteins: F39B1.1
- H2O + a 1-phosphatidyl-1D-myo-inositol 3-phosphate -> phosphate + GA51 in the cytosol. Phosphatidylinositol-3-phosphatase (EC 3.1.3.64), encoded by (mtm-6) or (mtm-9). PMID 17917119, 11560892, 12788949, 14565969. proteins: F53A2.8, MONOMER909-1637
- phosphate + GA51 -> H2O + a 1-phosphatidyl-1D-myo-inositol 5-phosphate in the cytosol. RXN3O_257_c, no gene assigned.
- ATP [cytosol] + a 1-phosphatidyl-1D-myo-inositol 5-phosphate [cytosol] -> ADP [nucleus] + a 1-phosphatidyl-1D-myo-inositol 4,5-bisphosphate [nucleus]. 1-phosphatidylinositol-4-phosphate kinase (EC 2.7.1.68), encoded by ppk-1. PMID 17475243. proteins: F55A12.3
- H2O [cytosol] + a 1-phosphatidyl-1D-myo-inositol 4,5-bisphosphate [nucleus] -> phosphate [cytosol] + 2 proton [mitochondrion] + a 1-phosphatidyl-1D-myo-inositol 5-phosphate [cytosol]. Phosphatidylinositol-bisphosphatase (EC 3.1.3.36), encoded by unc-26. proteins: JC8.10
- ATP [extracellular space] + a 1-phosphatidyl-1D-myo-inositol 5-phosphate [cytosol] -> ADP [extracellular space] + a 1-phosphatidyl-1D-myo-inositol 4,5-bisphosphate [nucleus]. 1-phosphatidylinositol-5-phosphate 4-kinase (EC 2.7.1.149), encoded by ppk-2. proteins: Y48G9A.8
- H2O [mitochondrion] + a 1-phosphatidyl-1D-myo-inositol 4,5-bisphosphate [nucleus] -> phosphate [cytosol] + 2 proton [cytosol] + a 1-phosphatidyl-1D-myo-inositol 4-phosphate [cytosol]. Phosphatidylinositol-bisphosphatase (EC 3.1.3.36), encoded by unc-26. proteins: JC8.10
- ATP [mitochondrion] + a 1-phosphatidyl-1D-myo-inositol 4-phosphate [cytosol] -> ADP [mitochondrion] + a 1-phosphatidyl-1D-myo-inositol 4,5-bisphosphate [nucleus]. 1-phosphatidylinositol-4-phosphate kinase (EC 2.7.1.68), encoded by ppk-1. PMID 17475243. proteins: F55A12.3
- H2O [cytosol] + a 1-phosphatidyl-1D-myo-inositol 4,5-bisphosphate [nucleus] -> phosphate [cytosol] + 2 proton [mitochondrion] + a 1-phosphatidyl-1D-myo-inositol 5-phosphate [cytosol]. phosphatidylinositol-4,5-bisphosphate 4-phosphatase (EC 3.1.3.78), no gene assigned.
- ATP [cytosol] + a 1-phosphatidyl-1D-myo-inositol 5-phosphate [cytosol] -> ADP [nucleus] + a 1-phosphatidyl-1D-myo-inositol 4,5-bisphosphate [nucleus]. 1-phosphatidylinositol-5-phosphate 4-kinase (EC 2.7.1.149), encoded by ppk-2. proteins: Y48G9A.8
- ATP [cytosol] + a 1-phosphatidyl-1D-myo-inositol 4,5-bisphosphate [nucleus] -> ADP [nucleus] + 1-phosphatidyl-1D-myo-inositol 3,4,5-trisphosphate [cytosol]. Phosphatidylinositol-4,5-bisphosphate 3-kinase (EC 2.7.1.153), encoded by B0334.8 and Y110A7A.10. proteins: B0334.8, Y110A7A.10
- ATP [mitochondrion] + a 1-phosphatidyl-1D-myo-inositol 4-phosphate [cytosol] -> ADP [mitochondrion] + a 1-phosphatidyl-1D-myo-inositol 3,4-bisphosphate [cytosol]. phosphatidylinositol-4-phosphate 3-kinase (EC 2.7.1.154), encoded by piki-1. proteins: F39B1.1
- ATP [cytosol] + a 1-phosphatidyl-1D-myo-inositol 5-phosphate [cytosol] -> ADP [nucleus] + a 1-phosphatidyl-1D-myo-inositol 3,4-bisphosphate [cytosol]. phosphatidylinositol-4-phosphate 3-kinase (EC 2.7.1.154), encoded by piki-1. proteins: F39B1.1
- ATP [mitochondrion] + a 1-phosphatidyl-1D-myo-inositol 5-phosphate [cytosol] -> ADP [mitochondrion] + a 1-phosphatidyl-1D-myo-inositol 4,5-bisphosphate [nucleus]. 1-phosphatidylinositol-5-phosphate 4-kinase (EC 2.7.1.149), encoded by ppk-2. proteins: Y48G9A.8
- ATP [cytosol] + a 1-phosphatidyl-1D-myo-inositol 3-phosphate [cytosol] -> ADP [nucleus] + 1-phosphatidyl-1D-myo-inositol 3,5-bisphosphate [cytosol]. 1-phosphatidylinositol-3-phosphate 5-kinase (EC 2.7.1.150), encoded by ppk-3. proteins: VF11C1L.1
- H2O + 1-phosphatidyl-1D-myo-inositol 3,5-bisphosphate -> phosphate + a 1-phosphatidyl-1D-myo-inositol 3-phosphate in the cytosol. RXN3O_248_c, no gene assigned.
- ATP [mitochondrion] + a 1-phosphatidyl-1D-myo-inositol 3-phosphate [cytosol] -> ADP [mitochondrion] + 1-phosphatidyl-1D-myo-inositol 3,5-bisphosphate [cytosol]. 1-phosphatidylinositol-3-phosphate 5-kinase (EC 2.7.1.150), encoded by ppk-3. proteins: VF11C1L.1
- H2O [cytosol] + 1-phosphatidyl-1D-myo-inositol 3,5-bisphosphate [cytosol] -> phosphate [cytosol] + 2 proton [mitochondrion] + a 1-phosphatidyl-1D-myo-inositol 3-phosphate [cytosol]. RXN_10938_c (EC 3.1.3.-), no gene assigned.
- H2O [cytosol] + 1-phosphatidyl-1D-myo-inositol 3,5-bisphosphate [cytosol] -> phosphate [cytosol] + 2 proton [mitochondrion] + a 1-phosphatidyl-1D-myo-inositol 5-phosphate [cytosol]. RXN_10958_c (EC 3.1.3.-), no gene assigned.
- ATP [mitochondrion] + an L-1-phosphatidyl-inositol [mitochondrion] -> ADP [mitochondrion] + a 1-phosphatidyl-1D-myo-inositol 4-phosphate [cytosol]. 1-phosphatidylinositol 4-kinase (EC 2.7.1.67), encoded by (F35H12.4) or (Y75B8A.24). proteins: F35H12.4, Y75B8A.24
- ATP [mitochondrion] + D-myo-inositol (1,4,5)-trisphosphate [nucleus] -> 2 proton [cytosol] + ADP [mitochondrion] + D-myo-inositol (1,3,4,5)-tetrakisphosphate [cytosol]. 1D-myo-inositol-trisphosphate 3-kinase (EC 2.7.1.127), encoded by (ZK795.1) or (Y22D7AR.6) or (F30A10.3). proteins: ZK795.1, Y22D7AR.6, F30A10.3
- Beta-D-glucose-6-phosphate [nucleus] -> D-myo-inositol (3)-monophosphate [cytosol]. myo-inositol-1-phosphate synthase (EC 5.5.1.4), encoded by VF13D12L.1. proteins: VF13D12L.1
- H2O + D-myo-inositol (3)-monophosphate -> phosphate + myo-inositol in the cytosol. Myo-inositol-1(or 4)-monophosphatase (EC 3.1.3.25), encoded by ttx-7. proteins: MONOMER909-4399
- myo-inositol [cytosol] + a CDP-diacylglycerol [extracellular space] -> CMP [extracellular space] + an L-1-phosphatidyl-inositol [cytosol]. CDP-diacylglycerol—inositol 3-phosphatidyltransferase (EC 2.7.8.11), encoded by pisy-1. proteins: Y46G5A.5
- ATP [cytosol] + an L-1-phosphatidyl-inositol [cytosol] -> ADP [nucleus] + a 1-phosphatidyl-1D-myo-inositol 3-phosphate [cytosol]. 1-phosphatidylinositol 3-kinase (EC 2.7.1.137), encoded by (aap-1 and B0334.8) or (vps-34) or (piki-1). PMID 11927551. proteins: MONOMER909-1, B0334.8, B0025.1, F39B1.1
- ATP [cytosol] + an L-1-phosphatidyl-inositol [cytosol] -> ADP [nucleus] + a 1-phosphatidyl-1D-myo-inositol 5-phosphate [cytosol]. 1-phosphatidylinositol 4-kinase (EC 2.7.1.67), encoded by (F35H12.4) or (Y75B8A.24). proteins: F35H12.4, Y75B8A.24
- myo-inositol [cytosol] + oxygen [extracellular space] -> H2O [cytosol] + proton [mitochondrion] + D-glucuronate [extracellular space]. Myo-inositol oxygenase (EC 1.13.99.1), encoded by C54E4.5. proteins: C54E4.5
- myo-inositol [extracellular space] + oxygen [extracellular space] -> H2O [mitochondrion] + proton [cytosol] + D-glucuronate [extracellular space]. Myo-inositol oxygenase (EC 1.13.99.1), encoded by C54E4.5. proteins: C54E4.5
- ATP [mitochondrion] + D-myo-inositol (1,4,5)-trisphosphate [nucleus] -> 2 proton [cytosol] + ADP [mitochondrion] + D-myo-inositol (1,4,5,6)-tetrakisphosphate [cytosol]. Inositol-polyphosphate multikinase (EC 2.7.1.151), encoded by ZK795.1. proteins: ZK795.1
- ATP [mitochondrion] + D-myo-inositol (1,4,5,6)-tetrakisphosphate [cytosol] -> 2 proton [cytosol] + ADP [mitochondrion] + D-myo-inositol (1,3,4,5,6)-pentakisphosphate [mitochondrion]. Inositol-polyphosphate multikinase (EC 2.7.1.151), encoded by ZK795.1. proteins: ZK795.1
- ATP [mitochondrion] + D-myo-inositol (1,3,4,5,6)-pentakisphosphate [mitochondrion] -> proton [cytosol] + ADP [mitochondrion] + a diphospho-1D-myo-inositol tetrakisphosphate [nucleus]. RXN_4941_n (EC 2.7.4.21), encoded by F46F11.1. proteins: MONOMER909-4510
- ATP [mitochondrion] + D-myo-inositol (1,3,4,5,6)-pentakisphosphate [mitochondrion] -> 2 proton [cytosol] + ADP [mitochondrion] + phytate [nucleus]. Inositol-1,3,4,5,6-pentakisphosphate 2-kinase (EC 2.7.1.158), encoded by Y17G7B.13. proteins: Y17G7B.13
- ATP [mitochondrion] + phytate [nucleus] -> ADP [mitochondrion] + 1-diphospho-1D-myo-inositol (2,3,4,5,6)pentakisphosphate [cytosol]. RXN_10972_n (EC 2.7.4.21), encoded by F46F11.1. proteins: MONOMER909-4510
- ATP [mitochondrion] + 1-diphospho-1D-myo-inositol (2,3,4,5,6)pentakisphosphate [cytosol] -> ADP [mitochondrion] + 1,5-bisdiphosphoinositol-1D-myo-inositol (2,3,4,6)tetrakisphosphate [nucleus]. RXN_10974_n (EC 2.7.4.24), encoded by F46F11.1. proteins: MONOMER909-4510
- ATP [mitochondrion] + phytate [nucleus] -> proton [cytosol] + ADP [mitochondrion] + 5-diphospho-1D-myo-inositol (1,2,3,4,6)pentakisphosphate [cytosol]. Inositol-hexakisphosphate kinase (EC 2.7.4.21), encoded by F46F11.1. proteins: MONOMER909-4510
- ATP [mitochondrion] + 5-diphospho-1D-myo-inositol (1,2,3,4,6)pentakisphosphate [cytosol] -> ADP [mitochondrion] + 1,5-bisdiphosphoinositol-1D-myo-inositol (2,3,4,6)tetrakisphosphate [nucleus]. diphosphoinositol-pentakisphosphate kinase (EC 2.7.4.24), encoded by F46F11.1. proteins: MONOMER909-4510
- ATP [mitochondrion] + 5-diphospho-1D-myo-inositol (1,2,3,4,6)pentakisphosphate [cytosol] -> ADP [mitochondrion] + 3,5-bisdiphosphoinositol-1D-myo-inositol (2,3,4,6)tetrakisphosphate [nucleus]. RXN_10979_n (EC 2.7.4.24), encoded by F46F11.1. proteins: MONOMER909-4510
- ATP [mitochondrion] + 5-diphospho-1D-myo-inositol (1,2,3,4,6)pentakisphosphate [cytosol] -> ADP [mitochondrion] + [PP]2-IP4 [mitochondrion]. RXN3O_143_n (EC 2.7.4.24), encoded by F46F11.1. proteins: MONOMER909-4510
- H2O [mitochondrion] + [PP]2-IP4 [mitochondrion] -> phosphate [cytosol] + diphosphoinositol pentakisphosphate [cytosol]. RXN3O_786_n (EC 3.6.-.-), encoded by Y92H12BL.5. proteins: Y92H12BL.5
- H2O [mitochondrion] + diphosphoinositol pentakisphosphate [cytosol] -> phosphate [cytosol] + phytate [nucleus]. RXN3O_785_n (EC 3.6.1.52), encoded by Y92H12BL.5. proteins: Y92H12BL.5
- ATP [mitochondrion] + phytate [nucleus] -> ADP [mitochondrion] + 3-diphospho-1D-myo-inositol (1,2,4,5,6)pentakisphosphate [nucleus]. RXN_10971_n (EC 2.7.4.21), encoded by F46F11.1. proteins: MONOMER909-4510
- ATP [mitochondrion] + 3-diphospho-1D-myo-inositol (1,2,4,5,6)pentakisphosphate [nucleus] -> ADP [mitochondrion] + 3,5-bisdiphosphoinositol-1D-myo-inositol (2,3,4,6)tetrakisphosphate [nucleus]. RXN_10973_n (EC 2.7.4.24), encoded by F46F11.1. proteins: MONOMER909-4510
- ATP [mitochondrion] + phytate [nucleus] -> ADP [mitochondrion] + 4- or 6-diphosphoinositol pentakisphosphate [mitochondrion]. RXN3O_258_n (EC 2.7.4.-), encoded by F46F11.1. proteins: MONOMER909-4510
- ATP + 4- or 6-diphosphoinositol pentakisphosphate -> ADP + [PP]2-IP4 in the mitochondrion. RXN3O_347_n (EC 2.7.4.-), encoded by F46F11.1. proteins: MONOMER909-4510
- 2 proton [cytosol] + ADP [mitochondrion] + D-myo-inositol (1,3,4,5,6)-pentakisphosphate [mitochondrion] -> ATP [mitochondrion] + D-myo-inositol (1,3,4,5)-tetrakisphosphate [cytosol]. MI1345PK_n (EC 2.7.1.-), encoded by ZK795.1. proteins: ZK795.1
- ATP [cytosol] + phytate [cytosol] -> ADP [nucleus] + 1-diphospho-1D-myo-inositol (2,3,4,5,6)pentakisphosphate [cytosol]. RXN_10972_c (EC 2.7.4.21), encoded by F46F11.1. proteins: MONOMER909-4510
- ATP [cytosol] + 1-diphospho-1D-myo-inositol (2,3,4,5,6)pentakisphosphate [cytosol] -> ADP [nucleus] + 1,5-bisdiphosphoinositol-1D-myo-inositol (2,3,4,6)tetrakisphosphate [cytosol]. RXN_10974_c (EC 2.7.4.24), encoded by F46F11.1. proteins: MONOMER909-4510
- H2O [cytosol] + D-myo-inositol (1,3,4,5)-tetrakisphosphate [cytosol] <-> phosphate [cytosol] + D-myo-inositol (1,3,4)-trisphosphate [mitochondrion]. D-myo-Inositol 1,3,4,5-tetrakisphosphate 5-phosphohydrolase (EC 3.1.3.56), encoded by (ocrl-1) or (ipp-5). proteins: MONOMER909-4217, C09B8.1
- ATP [cytosol] + D-myo-inositol (1,3,4)-trisphosphate [mitochondrion] -> proton [mitochondrion] + ADP [nucleus] + D-myo-inositol (1,3,4,6)-tetrakisphosphate [extracellular space]. inositol-1,3,4-trisphosphate 5/6-kinase (EC 2.7.1.159), no gene assigned.
- ATP [cytosol] + D-myo-inositol (1,3,4,6)-tetrakisphosphate [extracellular space] -> proton [mitochondrion] + ADP [nucleus] + D-myo-inositol (1,3,4,5,6)-pentakisphosphate [extracellular space]. inositol-tetrakisphosphate 5-kinase (EC 2.7.1.140), no gene assigned.
- ATP [cytosol] + D-myo-inositol (1,3,4,5,6)-pentakisphosphate [extracellular space] -> proton [mitochondrion] + ADP [nucleus] + a diphospho-1D-myo-inositol tetrakisphosphate [nucleus]. RXN_4941_c (EC 2.7.4.21), encoded by F46F11.1. proteins: MONOMER909-4510
- ATP [cytosol] + D-myo-inositol (1,3,4,5,6)-pentakisphosphate [extracellular space] -> 2 proton [mitochondrion] + ADP [nucleus] + phytate [cytosol]. Inositol-1,3,4,5,6-pentakisphosphate 2-kinase (EC 2.7.1.158), encoded by Y17G7B.13. proteins: Y17G7B.13
- ATP [cytosol] + phytate [cytosol] -> proton [mitochondrion] + ADP [nucleus] + 5-diphospho-1D-myo-inositol (1,2,3,4,6)pentakisphosphate [nucleus]. Inositol-hexakisphosphate kinase (EC 2.7.4.21), encoded by F46F11.1. proteins: MONOMER909-4510
- ATP [cytosol] + 5-diphospho-1D-myo-inositol (1,2,3,4,6)pentakisphosphate [nucleus] -> ADP [nucleus] + 1,5-bisdiphosphoinositol-1D-myo-inositol (2,3,4,6)tetrakisphosphate [cytosol]. diphosphoinositol-pentakisphosphate kinase (EC 2.7.4.24), encoded by F46F11.1. proteins: MONOMER909-4510
- ATP [cytosol] + 5-diphospho-1D-myo-inositol (1,2,3,4,6)pentakisphosphate [nucleus] -> ADP [nucleus] + 3,5-bisdiphosphoinositol-1D-myo-inositol (2,3,4,6)tetrakisphosphate [cytosol]. RXN_10979_c (EC 2.7.4.24), encoded by F46F11.1. proteins: MONOMER909-4510
- ATP [cytosol] + 5-diphospho-1D-myo-inositol (1,2,3,4,6)pentakisphosphate [nucleus] -> ADP [nucleus] + [PP]2-IP4 [cytosol]. RXN3O_143_c (EC 2.7.4.24), encoded by F46F11.1. proteins: MONOMER909-4510
- H2O + [PP]2-IP4 -> phosphate + diphosphoinositol pentakisphosphate in the cytosol. RXN3O_786_c (EC 3.6.-.-), encoded by Y92H12BL.5. proteins: Y92H12BL.5
- H2O + diphosphoinositol pentakisphosphate -> phosphate + phytate in the cytosol. RXN3O_785_c (EC 3.6.1.52), encoded by Y92H12BL.5. proteins: Y92H12BL.5
- ATP [cytosol] + phytate [cytosol] -> ADP [nucleus] + 3-diphospho-1D-myo-inositol (1,2,4,5,6)pentakisphosphate [cytosol]. RXN_10971_c (EC 2.7.4.21), encoded by F46F11.1. proteins: MONOMER909-4510
- ATP [cytosol] + 3-diphospho-1D-myo-inositol (1,2,4,5,6)pentakisphosphate [cytosol] -> ADP [nucleus] + 3,5-bisdiphosphoinositol-1D-myo-inositol (2,3,4,6)tetrakisphosphate [cytosol]. RXN_10973_c (EC 2.7.4.24), encoded by F46F11.1. proteins: MONOMER909-4510
- ATP [cytosol] + phytate [cytosol] -> ADP [nucleus] + 4- or 6-diphosphoinositol pentakisphosphate [extracellular space]. RXN3O_258_c (EC 2.7.4.-), encoded by F46F11.1. proteins: MONOMER909-4510
- ATP [cytosol] + 4- or 6-diphosphoinositol pentakisphosphate [extracellular space] -> ADP [nucleus] + [PP]2-IP4 [cytosol]. RXN3O_347_c (EC 2.7.4.-), encoded by F46F11.1. proteins: MONOMER909-4510
- 2 proton [mitochondrion] + ADP [nucleus] + D-myo-inositol (1,3,4,5,6)-pentakisphosphate [extracellular space] -> ATP [cytosol] + D-myo-inositol (1,3,4,5)-tetrakisphosphate [cytosol]. MI1345PK_c (EC 2.7.1.-), encoded by ZK795.1. proteins: ZK795.1
- H2O [cytosol] + D-myo-inositol (1,3,4,5)-tetrakisphosphate [cytosol] -> phosphate [cytosol] + proton [mitochondrion] + D-myo-inositol (1,4,5)-trisphosphate [nucleus]. Inositol-1,3,4,5-tetrakisphosphate 3-phosphatase (EC 3.1.3.62), no gene assigned.
- ATP [cytosol] + D-myo-inositol (1,4,5)-trisphosphate [nucleus] -> 2 proton [mitochondrion] + ADP [nucleus] + D-myo-inositol (1,3,4,5)-tetrakisphosphate [cytosol]. 1D-myo-inositol-trisphosphate 3-kinase (EC 2.7.1.127), encoded by (T20F7.3) or (ZK795.1) or (Y22D7AR.6) or (F30A10.3). proteins: T20F7.3, ZK795.1, Y22D7AR.6, F30A10.3
- ATP [cytosol] + D-myo-inositol (1,4,5)-trisphosphate [nucleus] -> 2 proton [mitochondrion] + ADP [nucleus] + D-myo-inositol (1,4,5,6)-tetrakisphosphate [cytosol]. Inositol-polyphosphate multikinase (EC 2.7.1.151), encoded by ZK795.1. proteins: ZK795.1
- ATP [cytosol] + D-myo-inositol (1,4,5,6)-tetrakisphosphate [cytosol] -> 2 proton [mitochondrion] + ADP [nucleus] + D-myo-inositol (1,3,4,5,6)-pentakisphosphate [extracellular space]. Inositol-polyphosphate multikinase (EC 2.7.1.151), encoded by ZK795.1. proteins: ZK795.1
- H2O [cytosol] + D-myo-inositol (1,3,4,5,6)-pentakisphosphate [extracellular space] -> phosphate [cytosol] + D-myo-inositol (1,4,5,6)-tetrakisphosphate [cytosol]. RXN_10945_c (EC 3.1.3.-), no gene assigned.
- H2O [cytosol] + D-myo-inositol (1,4,5)-trisphosphate [nucleus] <-> phosphate [cytosol] + D-myo-inositol (1,4)-bisphosphate [cytosol]. Inositol-1,4,5-trisphosphate 5-phosphatase (EC 3.1.3.56), encoded by (ocrl-1) or (ipp-5). proteins: MONOMER909-4217, C09B8.1
- H2O [cytosol] + D-myo-inositol (1,4)-bisphosphate [cytosol] -> phosphate [cytosol] + 1D-myo-inositol (4)-monophosphate [mitochondrion]. inositol-1,4-bisphosphate 1-phosphatase (EC 3.1.3.57), no gene assigned.
- H2O [cytosol] + 1D-myo-inositol (4)-monophosphate [mitochondrion] -> phosphate [cytosol] + myo-inositol [cytosol]. 1D-myo-Inositol 4-phosphate phosphohydrolase (EC 3.1.3.25), encoded by ttx-7. proteins: MONOMER909-4399

Genes: piki-1, aap-1, B0334.8, vps-34, F35H12.4, Y75B8A.24, F46F11.1, ocrl-1, ipp-5, ZK795.1, Y22D7AR.6, F30A10.3, T20F7.3, mtm-6, mtm-9, pisy-1, unc-26, ttx-7, VF13D12L.1, Y92H12BL.5, C54E4.5, Y17G7B.13, ppk-1, ppk-3, ppk-2, Y110A7A.10